One subsystem of SRR9205638.asm1 (Gibbons-Lab/2021_microbiome_course_data), a genome-scale metabolic model of an organism or community that the file does not name: 16 reactions and 7 genes.
The model file names no subsystems; reactions are grouped by the subsystem or pathway that their identifiers have in BiGG, VMH, KEGG or MetaCyc, so a group may be only a fragment of its pathway.

reaction | equation | compartment | EC | gene rule | PMID
Ampicilin  transport out via proton antiport TtgABC system  cytoplasmexternal | Ampicillin [cytosol] + H+ [periplasm] -> Ampicillin [extracellular space] + H+ [cytosol] | several | - | k141_61_348 or (k141_30_45 and k141_34_71 and k141_53_119) | -
Ampicilin  transport out via proton antiport TtgABC system  periplasmexternal | Ampicillin [periplasm] + H+ [periplasm] -> Ampicillin [extracellular space] + H+ [cytosol] | several | - | k141_61_348 or (k141_30_45 and k141_34_71 and k141_53_119) | -
Chloramphenicol extrusion | Chloramphenicol [cytosol] + H+ [periplasm] -> Chloramphenicol [extracellular space] + H+ [cytosol] | several | - | k141_61_348 or (k141_30_45 and k141_34_71 and k141_53_119) | -
Chloramphenicol extrusion via ABC system | ATP [cytosol] + Chloramphenicol [cytosol] + H2O [cytosol] -> ADP [cytosol] + Chloramphenicol [extracellular space] + H+ [cytosol] + Phosphate [cytosol] | several | - | k141_19_77 | -
Formaldehyde extrusion pump | Formaldehyde [cytosol] + H+ [periplasm] -> Formaldehyde [extracellular space] + H+ [cytosol] | several | - | k141_30_47 and k141_34_71 | -
Formaldehyde extrusion  pp | Formaldehyde [cytosol] + H+ [periplasm] -> Formaldehyde [periplasm] + H+ [cytosol] | several | - | k141_61_393 | -
Indole transport out via proton antiport  cytosolexternal | H+ [periplasm] + Indole [cytosol] -> H+ [cytosol] + Indole [extracellular space] | several | - | k141_61_348 or (k141_30_45 and k141_34_71 and k141_53_119) | -
Indole transport out via proton antiport  periplasmexternal | H+ [periplasm] + Indole [periplasm] -> H+ [cytosol] + Indole [extracellular space] | several | - | k141_61_348 or (k141_30_45 and k141_34_71 and k141_53_119) | -
M xylene  transport out via proton antiport  cytosolexternal | H+ [periplasm] + M-Xylene [cytosol] -> H+ [cytosol] + M-Xylene [extracellular space] | several | - | k141_61_348 or (k141_30_45 and k141_34_71 and k141_53_119) | -
M xylene transport out via proton antiport  periplasmexternal | H+ [periplasm] + M-Xylene [periplasm] -> H+ [cytosol] + M-Xylene [extracellular space] | several | - | k141_61_348 or (k141_30_45 and k141_34_71 and k141_53_119) | -
Phenylethanol extrusiont via ABC system | ATP [cytosol] + H2O [cytosol] + Phenylethyl alcohol [cytosol] -> ADP [cytosol] + H+ [cytosol] + Phenylethyl alcohol [extracellular space] + Phosphate [cytosol] | several | - | k141_19_77 | -
P xylene  transport out via proton antiport  cytosolexternal | H+ [periplasm] + P-methyltoluene [cytosol] -> H+ [cytosol] + P-methyltoluene [extracellular space] | several | - | k141_61_348 or (k141_30_45 and k141_34_71 and k141_53_119) | -
P xylene transport out via proton antiport  periplasmexternal | H+ [periplasm] + P-methyltoluene [periplasm] -> H+ [cytosol] + P-methyltoluene [extracellular space] | several | - | k141_61_348 or (k141_30_45 and k141_34_71 and k141_53_119) | -
Toluene  transport out via proton antiport  cytosolexternal | H+ [periplasm] + Toluene [cytosol] -> H+ [cytosol] + Toluene [extracellular space] | several | - | k141_61_348 or (k141_30_45 and k141_34_71 and k141_53_119) | -
Toluene transport out via proton antiport  periplasmexternal | H+ [periplasm] + Toluene [periplasm] -> H+ [cytosol] + Toluene [extracellular space] | several | - | k141_61_348 or (k141_30_45 and k141_34_71 and k141_53_119) | -
Tetracycline transport via TtgABC  system | H+ [periplasm] + Tetracycline [cytosol] -> H+ [cytosol] + Tetracycline [extracellular space] | several | - | k141_61_348 or (k141_30_45 and k141_34_71 and k141_53_119) | -

Subsystem: Transport, solvent extrusion